Reactions with no subsystem in Verrucosispora maris (strain AB-18-032) (part 1 of 6)
Subsystem of Path2Models BMID000000140965, a genome-scale metabolic model of Verrucosispora maris (strain AB-18-032). It holds 918 reactions and 753 genes.

reaction | equation | compartment | EC | gene rule | PMID
MNXR48459_i: 3-methyl-2-oxobutanoate:[dihydrolipoyllysine-residue (2-methylpropanoyl)transferase] lipoyllysine 2-oxidoreductase (decarboxylating, acceptor-2-methylpropanoylating) | H(+) + 3-methyl-2-oxobutanoate + Enzyme N6-(lipoyl)lysine <=> CO(2) + [Dihydrolipoyllysine-residue (2-methylpropanoyl)transferase] S-(2-methylpropanoyl)dihydrolipoyllysine | intracellular | 1.2.4.4 | VAB18032_27721 | -
MNXR48658_i: (S)-3-Methyl-2-oxopentanoate:[dihydrolipoyllysine-residue (2-methylpropanoyl)transferase] lipoyllysine 2-oxidoreductase (decarboxylating, acceptor-2-methylpropanoylating) | H(+) + (S)-3-methyl-2-oxovalerate + Enzyme N6-(lipoyl)lysine <=> CO(2) + [Dihydrolipoyllysine-residue (2-methylpropanoyl)transferase] S-(2-methylbutanoyl)dihydrolipoyllysine | intracellular | 1.2.4.4 | VAB18032_27721 | -
MNXR48460_i: 4-methyl-2-oxopentanoate:[dihydrolipoyllysine-residue (2-methylpropanoyl)transferase] lipoyllysine 2-oxidoreductase (decarboxylating, acceptor-2-methylpropanoylating) | H(+) + 4-methyl-2-oxopentanoate + Enzyme N6-(lipoyl)lysine <=> CO(2) + [Dihydrolipoyllysine-residue (2-methylpropanoyl)transferase] S-(3-methylbutanoyl)dihydrolipoyllysine | intracellular | 1.2.4.4 | VAB18032_27721 | -
MNXR4132_i: pyruvate:NAD+ 2-oxidoreductase (CoA-acetylating) | CoA + pyruvate + NAD(+) <=> NADH(2-) + CO(2) + acetyl-CoA(4-) | intracellular | 1.2.1.-, 1.2.1.51, 1.2.4.1, 1.8.1.4, 2.3.1.12 | VAB18032_05030 or VAB18032_05035 or VAB18032_05040 or VAB18032_08795 or VAB18032_11110 or VAB18032_17605 or VAB18032_18240 or VAB18032_18245 or VAB18032_23695 or VAB18032_23700 or VAB18032_23705 or VAB18032_27391 or VAB18032_27731 or MetaCyc_GI1P_112_MONOMER or MetaCyc_GI1P_4628_MONOMER | -
MNXR48676_i: Acetyl-CoA:carbon-dioxide ligase (ADP-forming) | acetyl-CoA(4-) + Carboxybiotin-carboxyl-carrier protein <=> malonyl-CoA(5-) + Holo-[carboxylase] | intracellular | 6.4.1.2 | VAB18032_04705 or VAB18032_18050 or VAB18032_18055 or VAB18032_18160 or VAB18032_08840 | -
MNXR48675_i: biotin-carboxyl-carrier-protein:carbon-dioxide ligase (ADP-forming) | ATP + bicarbonate + Holo-[carboxylase] <=> Carboxybiotin-carboxyl-carrier protein + ADP + phosphate | intracellular | 6.3.4.14 | VAB18032_04705 or VAB18032_08840 or VAB18032_18050 or VAB18032_18055 or VAB18032_18160 | -
MNXR63875_i | a biotinylated [BCCP dimer] + malonyl-CoA <=> a carboxylated-biotinylated [BCCP dimer] + acetyl-CoA(4-) | intracellular | 6.4.1.2 | - | -
MNXR20175_i | H(+) + a carboxylated-biotinylated [BCCP dimer] + ADP + phosphate <=> ATP + bicarbonate + a biotinylated [BCCP dimer] | intracellular | 6.3.4.14 | MetaCyc_GI1P_5727_MONOMER | -
MNXR61852_i | H(+) + ADP + phosphate + malonyl-CoA <=> acetyl-CoA(4-) + ATP + bicarbonate | intracellular | 6.4.1.2 | MetaCyc_GI1P_45_MONOMER or MetaCyc_GI1P_2718_MONOMER | -
MNXR6776_i | oxaloacetate + phosphate <=> bicarbonate + phosphoenolpyruvate | intracellular | 4.1.1.31 | MetaCyc_GI1P_932_MONOMER | -
MNXR62080_i | H(+) + ADP + phosphate + (S)-methylmalonyl-CoA <=> ATP + bicarbonate + propanoyl-CoA | intracellular | 6.4.1.3 | MetaCyc_GI1P_45_MONOMER | -
MNXR1067_i: R07641 | 2 H(+) + carbamoyl phosphate(2-) + 2 ADP + phosphate <=> NH4(+) + 2 ATP + bicarbonate | intracellular | 6.3.4.16, 6.3.5.5 | MetaCyc_GI1P_43_MONOMER or MetaCyc_GI1P_872_MONOMER or MetaCyc_GI1P_1814_MONOMER or MetaCyc_GI1P_2112_MONOMER or MetaCyc_GI1P_2113_MONOMER or MetaCyc_GI1P_2717_MONOMER or MetaCyc_GI1P_3537_MONOMER or MetaCyc_GI1P_5703_MONOMER | -
MNXR61460_i | H(+) + NADH(2-) + bicarbonate + propanoyl-CoA <=> CoA + H2O + 2-methyl-3-oxopropanoate + NAD(+) | intracellular | 1.2.1.27 | MetaCyc_GI1P_4198_MONOMER | -
MNXR595_i: 2-Oxoglutarate dehydrogenase complex | CoA + 2-oxoglutarate + NAD(+) <=> NADH(2-) + CO(2) + succinyl-CoA(5-) | intracellular | 1.2.1.52, 1.2.4.2, 1.8.1.4, 2.3.1.61 | VAB18032_08035 or VAB18032_08040 or VAB18032_08795 or VAB18032_17605 or VAB18032_27391 or VAB18032_27396 or VAB18032_29961 | -
MNXR48458_i: 2-oxoglutarate:[dihydrolipoyllysine-residue succinyltransferase]-lipoyllysine 2-oxidoreductase (decarboxylating, acceptor-succinylating) | 2 H(+) + 2-oxoglutarate + Enzyme N6-(lipoyl)lysine <=> CO(2) + [Dihydrolipoyllysine-residue succinyltransferase] S-succinyldihydrolipoyllysine | intracellular | 1.2.4.2 | VAB18032_08035 or VAB18032_08040 or VAB18032_08795 or VAB18032_17605 or VAB18032_27391 or VAB18032_27396 or VAB18032_29961 | -
MNXR55423_i: R09094 | H(+) + formate <=> CO(2) + H2 | intracellular | - | VAB18032_20900 or VAB18032_20905 or VAB18032_20910 or MetaCyc_GI1P_5275_MONOMER | -
MNXR5662_i: RXN-13158.c | NAD(+) + (2R,3S)-3-isopropylmalate(2-) <=> NADH(2-) + CO(2) + 4-methyl-2-oxopentanoate | intracellular | 1.1.1.85 | VAB18032_11225 or MetaCyc_GI1P_1355_MONOMER | -
MNXR4258_i: phytanoyl-CoA, 2-oxoglutarate:oxygen oxidoreductase (2-hydroxylating) | CO(2) + succinate(2-) + 2-hydroxyphytanoyl-CoA(4-) <=> 2-oxoglutarate + dioxygen + phytanoyl-CoA(4-) | intracellular | 1.14.11.18 | MetaCyc_GI1P_4761_MONOMER | -
MNXR62712_i | H(+) + 2-oxoglutarate + an aminated amine donor <=> L-glutamate + a deaminated amine donor | intracellular | 2.6.1.- | - | -
MNXR62219_i | H(+) + an aminated amine donor + deamino α-keto demethylphosphinothricin <=> demethyl-phosphinothricin + a deaminated amine donor | intracellular | 2.6.1.- | - | -
MNXR63637_i | H(+) + an aminated amine donor + vanillin <=> vanillylamine + a deaminated amine donor | intracellular | 2.6.1.- | MetaCyc_GI1P_3559_MONOMER | -
MNXR62456_i | H(+) + an aminated amine donor + 3-[(1S)-cyclohex-3-en-1-yl)]-2-oxopropanoate <=> L-3-cyclohex-2'-enylalanine + a deaminated amine donor | intracellular | 2.6.1.- | - | -
MNXR62457_i | H(+) + 2 CoA + CO(2) + salinosporamide A <=> chloroethylmalonyl-CoA + L-3-cyclohex-2'-enylalanine + acetyl-CoA(4-) | intracellular | - | MetaCyc_GI1P_2398_MONOMER | -
MNXR21672_i | NADH(2-) + 4-chloro-crotonyl-CoA + CO(2) <=> chloroethylmalonyl-CoA + NAD(+) | intracellular | 1.1.1.- | - | -
MNXR2968_i: L-Histidinol:NAD+ oxidoreductase | 3 H(+) + 2 NADH(2-) + L-histidine zwitterion <=> L-histidinol(1+) + H2O + 2 NAD(+) | intracellular | 1.1.1.23 | VAB18032_26716 or MetaCyc_GI1P_4424_MONOMER | -
MNXR56309_i: NADH:acceptor oxidoreductase | H(+) + NADH(2-) + an oxidized electron acceptor <=> AH2 + NAD(+) | intracellular | 1.6.99.3, 1.6.99.5 | MetaCyc_GI1P_5379_MONOMER or MetaCyc_GI1P_5657_MONOMER or MetaCyc_GI1P_332_MONOMER or MetaCyc_GI1P_5383_MONOMER or MetaCyc_GI1P_327_MONOMER or MetaCyc_GI1P_328_MONOMER or MetaCyc_GI1P_329_MONOMER or MetaCyc_GI1P_330_MONOMER or MetaCyc_GI1P_331_MONOMER or MetaCyc_GI1P_333_MONOMER or MetaCyc_GI1P_334_MONOMER or MetaCyc_GI1P_335_MONOMER or MetaCyc_GI1P_336_MONOMER or MetaCyc_GI1P_337_MONOMER or MetaCyc_GI1P_340_MONOMER | -
MNXR56677_i: succinate:acceptor oxidoreductase | AH2 + fumarate(2-) <=> succinate(2-) + an oxidized electron acceptor | intracellular | 1.3.99.1 | VAB18032_00355 or VAB18032_00360 or VAB18032_14035 or VAB18032_14040 or VAB18032_14045 or MetaCyc_GI1P_1922_MONOMER or MetaCyc_GI1P_1920_MONOMER | -
MNXR62055_i | H2O + 3-demethylubiquinol-8 + an oxidized electron acceptor <=> 5-methoxy-2-methyl-3-octaprenylhydroquinone + AH2 + dioxygen | intracellular | 1.14.-.- | - | -
MNXR36762_i | H(+) + 5-methoxy-2-methyl-3-octaprenylhydroquinone + S-adenosyl-L-homocysteine <=> S-adenosyl-L-methionine + 6-methoxy-2-octaprenylhydroquinone | intracellular | 2.1.1.201 | MetaCyc_GI1P_324_MONOMER | -
MNXR36761_i | H2O + NADP(+) + 6-methoxy-2-octaprenylhydroquinone <=> H(+) + 2-methoxy-6-(all-trans-octaprenyl)phenol + dioxygen + NADPH | intracellular | 1.14.13.- | - | -
MNXR13332_i: L-Amino-acid:oxygen oxidoreductase (deaminating) | H2O + an L-amino acid + dioxygen <=> NH4(+) + hydrogen peroxide + a 2-oxocarboxylate | intracellular | 1.4.3.1, 1.4.3.11, 1.4.3.2, 1.4.3.3, 1.4.3.7 | MetaCyc_GI1P_3387_MONOMER | -
MNXR14788_i: (S)-2-Hydroxy-acid:oxygen 2-oxidoreductase | hydrogen peroxide + a 2-oxocarboxylate <=> a (2S)-2-hydroxycarboxylate + dioxygen | intracellular | 1.1.3.15 | MetaCyc_GI1P_4061_MONOMER | -
MNXR20142_i | H(+) + H2O + dioxygen + L-argininium(1+) <=> H(+) + 5-guanidino-2-oxopentanoate + NH4(+) + hydrogen peroxide | intracellular | 1.4.3.2 | MetaCyc_GI1P_3387_MONOMER | -
MNXR5580_i | NH4(+) + 2-oxobutanoate <=> L-homoserine zwitterion | intracellular | 4.4.1.1 | MetaCyc_GI1P_1384_MONOMER | -
RXN-14049 | L-homoserine zwitterion <=> H(+) + 2-aminobut-2-enoate: C4H6NO2 + H2O | intracellular | - | MetaCyc_GI1P_1384_MONOMER | -
RXN-14048 | L-cystathionine dizwitterion <=> H(+) + 2-aminobut-2-enoate: C4H6NO2 + L-cysteine zwitterion | intracellular | - | MetaCyc_GI1P_1384_MONOMER | -
MNXR15807_i: O3-acetyl-L-serine:thiosulfate 2-amino-2-carboxyethyltransferase (reducing, L-cysteine-forming) | H(+) + thioredoxin + trioxidosulfanidosulfate(1-) + O-acetyl-L-serine zwitterion <=> thioredoxin disulfide + acetate + L-cysteine zwitterion + HSO(3)(-) | intracellular | 2.5.1.47, 2.5.1.49, 4.2.99.8 | VAB18032_05940 or VAB18032_10380 or VAB18032_22180 or VAB18032_08330 | -
MNXR1171_i: citrate oxaloacetate-lyase (forming acetate from the pro-S carboxymethyl group of citrate) | citrate <=> acetate + oxaloacetate | intracellular | 4.1.3.6 | VAB18032_20675 or VAB18032_06630 or VAB18032_15680 or VAB18032_23360 | -
MNXR62394_i | H2O + pyruvate + L-glutamine residue <=> CO(2) + an ubiquinol + acetate | intracellular | 1.2.5.1 | MetaCyc_GI1P_112_MONOMER or MetaCyc_GI1P_4628_MONOMER | -
MNXR63912_i | H(+) + NADH(2-) + L-glutamine residue <=> an ubiquinol + NAD(+) | intracellular | 1.6.5.3, 1.6.5.9 | MetaCyc_GI1P_711_MONOMER or MetaCyc_GI1P_5375_MONOMER or MetaCyc_GI1P_5379_MONOMER or MetaCyc_GI1P_5657_MONOMER | -
MNXR62045_i | 5 H(+) + NADH(2-) + L-glutamine residue <=> 4 H(+) + an ubiquinol + NAD(+) | intracellular | 1.6.5.3 | MetaCyc_GI1P_338_MONOMER or MetaCyc_GI1P_339_MONOMER or MetaCyc_GI1P_711_MONOMER or MetaCyc_GI1P_1544_MONOMER or MetaCyc_GI1P_3101_MONOMER or MetaCyc_GI1P_5372_MONOMER or MetaCyc_GI1P_5373_MONOMER or MetaCyc_GI1P_5374_MONOMER or MetaCyc_GI1P_5375_MONOMER or MetaCyc_GI1P_5379_MONOMER or MetaCyc_GI1P_5380_MONOMER or MetaCyc_GI1P_5657_MONOMER | -
MNXR62271_i | ethanol + L-glutamine residue <=> an ubiquinol + acetaldehyde | intracellular | 1.1.5.5 | MetaCyc_GI1P_1788_MONOMER or MetaCyc_GI1P_2591_MONOMER or MetaCyc_GI1P_2961_MONOMER or MetaCyc_GI1P_3424_MONOMER or MetaCyc_GI1P_5088_MONOMER | -
MNXR61961_i | beta-D-glucose + L-glutamine residue <=> an ubiquinol + D-glucono-1,5-lactone | intracellular | 1.1.5.2 | MetaCyc_GI1P_3414_MONOMER or MetaCyc_GI1P_4691_MONOMER | -
MNXR63900_i | L-glutamine residue + sn-glycerol 3-phosphate(2-) <=> an ubiquinol + glycerone phosphate | intracellular | 1.1.5.3 | MetaCyc_GI1P_1383_MONOMER | -
MNXR63906_i | 4 H(+) + 2 H2O + 2 L-glutamine residue <=> 4 H(+) + 2 an ubiquinol + dioxygen | intracellular | 1.10.3.- | MetaCyc_GI1P_845_MONOMER or MetaCyc_GI1P_846_MONOMER or MetaCyc_GI1P_2728_MONOMER or MetaCyc_GI1P_2729_MONOMER or MetaCyc_GI1P_3220_MONOMER or MetaCyc_GI1P_3221_MONOMER | -
MNXR62587_i | 5 H(+) + 2 H2O + 2 L-glutamine residue <=> 5 H(+) + 2 an ubiquinol + dioxygen | intracellular | 1.10.3.10, 1.10.3.11 | MetaCyc_GI1P_845_MONOMER or MetaCyc_GI1P_846_MONOMER or MetaCyc_GI1P_2728_MONOMER or MetaCyc_GI1P_2729_MONOMER or MetaCyc_GI1P_3220_MONOMER or MetaCyc_GI1P_3221_MONOMER | -
MNXR63948_i | (S)-dihydroorotate + L-glutamine residue <=> an ubiquinol + orotate | intracellular | 1.3.5.2, 1.3.99.11 | MetaCyc_GI1P_2114_MONOMER | -
MNXR63984_i | H(+) + an ubiquinol + (S)-1-pyrroline-5-carboxylate <=> L-proline + L-glutamine residue | intracellular | - | MetaCyc_GI1P_5478_MONOMER or MetaCyc_GI1P_5771_MONOMER | -
MNXR61449_i | 2 a reduced c-type cytochrome + L-glutamine residue <=> an ubiquinol + 2 ferricytochrome c | intracellular | 1.10.2.2 | - | -
MNXR64189_i | succinate(2-) + L-glutamine residue <=> an ubiquinol + fumarate(2-) | intracellular | 1.3.5.1 | MetaCyc_GI1P_1922_MONOMER or MetaCyc_GI1P_5174_MONOMER or MetaCyc_GI1P_1921_MONOMER or MetaCyc_GI1P_5175_MONOMER | -
MNXR22505_i | L-canavanine + fumarate(2-) <=> canavaninosuccinate | intracellular | 4.3.2.1 | MetaCyc_GI1P_2163_MONOMER | -
MNXR20784_i | H(+) + canavaninosuccinate + diphosphate(3-) + AMP <=> O-ureidohomoserine + ATP + L-aspartate(1-) | intracellular | 6.3.4.5 | MetaCyc_GI1P_1956_MONOMER or MetaCyc_GI1P_3758_MONOMER | -
MNXR23556_i | carbamoyl phosphate(2-) + L-canaline <=> O-ureidohomoserine + phosphate | intracellular | 2.1.3.- | MetaCyc_GI1P_2161_MONOMER | -
MNXR52112_i | succinate(2-) + a menaquinone <=> a menaquinol + fumarate(2-) | intracellular | 1.3.5.4 | MetaCyc_GI1P_1922_MONOMER or MetaCyc_GI1P_5176_MONOMER | -
MNXR52452_i | a menaquinol + oxaloacetate <=> a menaquinone + (S)-malate | intracellular | 1.1.5.4 | - | -
MNXR63934_i | protoporphyrinogen(2-) + 3 a menaquinone <=> 3 a menaquinol + Protoporphyrin | intracellular | 1.3.5.3 | - | -
MNXR37177_i | a quinone + (S)-malate <=> a quinol + oxaloacetate | intracellular | 1.1.5.4 | MetaCyc_GI1P_5089_MONOMER or MetaCyc_GI1P_5200_MONOMER | -
MNXR60400_i: NADPH:quinone oxidoreductase | H(+) + a quinone + NADPH <=> a quinol + NADP(+) | intracellular | 1.6.5.10, 1.6.5.2 | MetaCyc_GI1P_2779_MONOMER or MetaCyc_GI1P_5885_MONOMER | -
MNXR20331_i | H(+) + a trans-2-enoyl-[acyl-carrier protein] + NADPH <=> NADP(+) + a 2,3,4-saturated fatty acyl-[acp] | intracellular | 1.3.1.10 | - | -
MNXR20330_i | H(+) + NADH(2-) + a trans-2-enoyl-[acyl-carrier protein] <=> a 2,3,4-saturated fatty acyl-[acp] + NAD(+) | intracellular | 1.3.1.9 | MetaCyc_GI1P_4234_MONOMER | -
MNXR36837_i | CO(2) + a 3-oxoacyl-[acp] + holo-[acyl-carrier protein] <=> a 2,3,4-saturated fatty acyl-[acp] + a malonyl-[acp] | intracellular | 2.3.1.41 | MetaCyc_GI1P_2741_MONOMER or MetaCyc_GI1P_2742_MONOMER or MetaCyc_GI1P_4080_MONOMER | -
MNXR37931_i | a cis-Δ3-decenoyl-[acp] + a malonyl-[acp] <=> a 3-oxo-cis-Δ5-dodecenoyl-[acp] + CO(2) + holo-[acyl-carrier protein] | intracellular | - | MetaCyc_GI1P_2741_MONOMER or MetaCyc_GI1P_2742_MONOMER | -
MNXR24130_i | H(+) + a 3-oxo-cis-Δ5-dodecenoyl-[acp] + NADPH <=> a 3R-hydroxy cis Δ5-dodecenoyl-[acp] + NADP(+) | intracellular | 1.1.1.100 | MetaCyc_GI1P_535_MONOMER or MetaCyc_GI1P_4235_MONOMER or MetaCyc_GI1P_166_MONOMER | -
MNXR24131_i | a trans-Δ3-cis-Δ5-dodecenoyl-[acp] + H2O <=> a 3R-hydroxy cis Δ5-dodecenoyl-[acp] | intracellular | 4.2.1.59 | - | -
MNXR22342_i | H(+) + NADPH + 3-[(3aS,4S,7aS)-7a-methyl-1,5-dioxo-octahydro-1H-inden-4-yl]propanoyl-CoA <=> 5-hydroxy-3-[(3aS,4S,5R,7aS)-7a-methyl-1,5-dioxo-octahydro-1H-inden-4-yl]propanoyl-CoA + NADP(+) | intracellular | 1.1.1.145 | - | -
MNXR62680_i | AH2 + (2E)-3-[(3aS,4S,5R,7aS)-5-hydroxy-7a-methyl-1-oxo-octahydro-1H-inden-4-yl]prop-2-enoyl-CoA <=> 5-hydroxy-3-[(3aS,4S,5R,7aS)-7a-methyl-1,5-dioxo-octahydro-1H-inden-4-yl]propanoyl-CoA + an oxidized electron acceptor | intracellular | 1.3.99.- | MetaCyc_GI1P_518_MONOMER | -
MNXR63994_i | AH2 + (S)-DNPA <=> 5-Deoxodihydrokalafungin + an oxidized electron acceptor | intracellular | - | - | -
MNXR56260_i: NADPH:acceptor oxidoreductase | H(+) + NADPH + an oxidized electron acceptor <=> AH2 + NADP(+) | intracellular | 1.6.99.1, 1.6.99.6 | MetaCyc_GI1P_2779_MONOMER | -
MNXR56657_i: D-Gluconate:acceptor 2-oxidoreductase | AH2 + 2-dehydro-D-gluconate <=> D-gluconate + an oxidized electron acceptor | intracellular | 1.1.99.3 | MetaCyc_GI1P_2425_MONOMER | -
MNXR57340_i: formate:acceptor oxidoreductase | H(+) + formate + an oxidized electron acceptor <=> CO(2) + AH2 | intracellular | 1.1.99.33 | MetaCyc_GI1P_3285_MONOMER or MetaCyc_GI1P_3286_MONOMER or MetaCyc_GI1P_3287_MONOMER | -
MNXR63289_i | H(+) + 2-acetyllactate + an oxidized electron acceptor <=> CO(2) + butane-2,3-dione + AH2 | intracellular | - | - | -
MNXR63485_i | AH2 + poly(sulfide) macromolecule <=> poly(sulfide) macromolecule + hydrogen sulfide + an oxidized electron acceptor | intracellular | 1.97.1.3 | MetaCyc_GI1P_3284_MONOMER | -
MNXR37787_i | H(+) + poly(sulfide) macromolecule <=> elemental sulfur + hydrogen sulfide | intracellular | - | - | -
MNXR24790_i | elemental sulfur + glutathione <=> S-sulfanylglutathionate(1-) | intracellular | - | - | -
MNXR23095_i | glutathione + intracellular S0 <=> S-sulfanylglutathionate(1-) | intracellular | - | - | -
MNXR37333_i | 2 H(+) + 2 S-sulfanylglutathionate(1-) <=> bisorganyltrisulfane + hydrogen sulfide | intracellular | - | - | -
MNXR63990_i | 2 5'-deoxyadenosine + 2 L-methionine zwitterion + a [lipoyl-carrier protein] N6-lipoyl-L-lysine <=> 2 S-adenosyl-L-methionine + a [lipoyl-carrier protein] N6-octanoyl-L-lysine + 2 hydrogen sulfide | intracellular | 2.8.1.8 | MetaCyc_GI1P_4569_MONOMER | -
MNXR63989_i | an octanoyl-[acp] + lipoylprotein <=> a [lipoyl-carrier protein] N6-octanoyl-L-lysine + holo-[acyl-carrier protein] | intracellular | 2.3.1.181 | MetaCyc_GI1P_4567_MONOMER | -
MNXR63877_i | ATP + octanoate + lipoylprotein <=> diphosphate(3-) + AMP + a [lipoyl-carrier protein] N6-octanoyl-L-lysine | intracellular | - | - | -
MNXR63849_i | H(+) + diphosphate(3-) + CMP-N-acetyl-beta-neuraminate <=> CTP(3-) + N-acetylneuraminate | intracellular | 2.7.7.43 | - | -
MNXR62044_i | H2O + N-acetyl-alpha-D-mannosamine + phosphoenolpyruvate <=> phosphate + N-acetylneuraminate | intracellular | 2.5.1.56 | MetaCyc_GI1P_1872_MONOMER | -
MNXR63932_i | H(+) + a 1,2-diacylglycerol-3-phosphate + CTP(3-) <=> diphosphate(3-) + a CDP-2,3,4-saturated-diacylglycerol | intracellular | 2.7.7.41 | MetaCyc_GI1P_1446_MONOMER | -
MNXR63935_i | Dimethylallyl diphosphate + polynucleotide <=> diphosphate(3-) + a tRNA containing N6-dimethylallyladenosine | intracellular | 2.5.1.75 | MetaCyc_GI1P_1582_MONOMER | -
MNXR24017_i | diphosphate(3-) + a carboxy-adenylated-[ThiS sulfur-carrier protein] <=> a ThiS sulfur-carrier protein + ATP | intracellular | 2.7.7.73 | - | -
MNXR24802_i | 2-iminoacetate + 1-deoxy-D-xylulose 5-phosphate(2-) + a thiocarboxy-adenylated-[ThiS-Protein] <=> a ThiS sulfur-carrier protein + 2 H2O + (R,Z)- 2-(2-carboxy-4-methylthiazol-5(2H)-ylidene)ethyl phosphate | intracellular | 2.8.1.10 | - | -
MNXR62641_i | 2 H(+) + 2-Methyl-4-amino-5-hydroxymethylpyrimidine diphosphate + (R,Z)- 2-(2-carboxy-4-methylthiazol-5(2H)-ylidene)ethyl phosphate <=> diphosphate(3-) + CO(2) + thiamine(1+) monophosphate(2-) | intracellular | 2.5.1.3 | MetaCyc_GI1P_5297_MONOMER | -
MNXR64142_i | CO(2) + succinate(2-) + a 2-hydroxy-3-methyl-branched 2,3,4-saturated fatty acyl-CoA <=> 2-oxoglutarate + dioxygen + a 3-methyl-branched 2,3,4-saturated fatty acyl-CoA | intracellular | 1.14.11.- | MetaCyc_GI1P_4761_MONOMER | -
MNXR64141_i | diphosphate(3-) + AMP + a 3-methyl-branched 2,3,4-saturated fatty acyl-CoA <=> CoA + ATP + a 3-methyl-branched 2,3,4-saturated fatty acid | intracellular | 6.2.1.- | MetaCyc_GI1P_1271_MONOMER or MetaCyc_GI1P_2908_MONOMER | -
MNXR4004_i: 2-Oxoglutarate carboxy-lyase | H(+) + 2-oxoglutarate <=> CO(2) + 4-oxobutanoate | intracellular | 4.1.1.71 | MetaCyc_GI1P_5081_MONOMER | -
MNXR24112_i | H(+) + pyruvate + a [pyruvate dehydrogenase E2 protein] N6-lipoyl-L-lysine <=> CO(2) + a [pyruvate dehydrogenase E2 protein] N6-S-acetyldihydrolipoyl-L-lysine | intracellular | 1.2.4.1 | MetaCyc_GI1P_112_MONOMER or MetaCyc_GI1P_3845_MONOMER or MetaCyc_GI1P_4628_MONOMER | -
MNXR62612_i | Thiamine diphosphate + a [pyruvate dehydrogenase E2 protein] N6-S-acetyldihydrolipoyl-L-lysine <=> a [pyruvate dehydrogenase E2 protein] N6-lipoyl-L-lysine + 2-Hydroxyethyl-ThPP | intracellular | - | MetaCyc_GI1P_112_MONOMER or MetaCyc_GI1P_3845_MONOMER or MetaCyc_GI1P_4628_MONOMER | -
MNXR24110_i | H(+) + NADH(2-) + a [pyruvate dehydrogenase E2 protein] N6-lipoyl-L-lysine <=> a [pyruvate dehydrogenase E2 protein] N6-dihydrolipoyl-L-lysine + NAD(+) | intracellular | 1.8.1.4 | MetaCyc_GI1P_112_MONOMER or MetaCyc_GI1P_4628_MONOMER or MetaCyc_GI1P_4559_MONOMER | -
MNXR24111_i | CoA + a [pyruvate dehydrogenase E2 protein] N6-S-acetyldihydrolipoyl-L-lysine <=> a [pyruvate dehydrogenase E2 protein] N6-dihydrolipoyl-L-lysine + acetyl-CoA(4-) | intracellular | 2.3.1.12 | MetaCyc_GI1P_112_MONOMER or MetaCyc_GI1P_4628_MONOMER | -
MNXR63950_i | CoA + 3-oxo-5,6-dehydrosuberyl-CoA <=> acetyl-CoA(4-) + 2,3-dehydroadipyl-CoA | intracellular | 2.3.1.16, 2.3.1.n11 | MetaCyc_GI1P_1466_MONOMER | -
MNXR63951_i | H2O + 2,3-dehydroadipyl-CoA <=> 3-hydroxyadipyl-CoA | intracellular | 4.2.1.17 | MetaCyc_GI1P_190_MONOMER or MetaCyc_GI1P_717_MONOMER or MetaCyc_GI1P_1308_MONOMER or MetaCyc_GI1P_2658_MONOMER or MetaCyc_GI1P_2676_MONOMER or MetaCyc_GI1P_4279_MONOMER or MetaCyc_GI1P_4759_MONOMER or MetaCyc_GI1P_5596_MONOMER | -
MNXR55229_i | 3 H(+) + acetyl-CoA(4-) + 3-hydroxyadipyl-CoA <=> CoA + 2-[(1R,6S)-1,6-dihydroxycyclohexa-2,4-dien-1-yl]acetyl-coA + 2 H2O | intracellular | - | MetaCyc_GI1P_190_MONOMER or MetaCyc_GI1P_717_MONOMER or MetaCyc_GI1P_1308_MONOMER or MetaCyc_GI1P_2676_MONOMER or MetaCyc_GI1P_4279_MONOMER or MetaCyc_GI1P_4759_MONOMER or MetaCyc_GI1P_5596_MONOMER | -
MNXR22346_i | H2O + 3-[(3aS,4S,5R,7aS)-5-hydroxy-7a-methyl-1-oxo-octahydro-1H-inden-4-yl]-3-oxopropanoyl-CoA <=> H(+) + 3-[(3aS,4S,5R,7aS)-5-hydroxy-7a-methyl-1-oxo-octahydro-1H-indene-4-carboxylate + acetyl-CoA(4-) | intracellular | 3.1.2.- | - | -
MNXR21332_i | CoA + 4-hydroxybenzoyl-acetyl-CoA <=> acetyl-CoA(4-) + 4-hydroxybenzoyl-CoA(4-) | intracellular | 2.3.1.16 | MetaCyc_GI1P_1466_MONOMER | -
MNXR62625_i | CoA + β-ketovaleryl-CoA <=> acetyl-CoA(4-) + propanoyl-CoA | intracellular | 2.3.1.9 | MetaCyc_GI1P_1652_MONOMER or MetaCyc_GI1P_5893_MONOMER or MetaCyc_GI1P_167_MONOMER or MetaCyc_GI1P_533_MONOMER or MetaCyc_GI1P_960_MONOMER or MetaCyc_GI1P_4972_MONOMER | -
MNXR62675_i | H(+) + NADH(2-) + propanoyl-CoA <=> CoA + NAD(+) + propanal | intracellular | 1.2.1.- | MetaCyc_GI1P_4837_MONOMER | -
MNXR4977_i | H(+) + NADH(2-) + D-tagaturonate <=> D-altronate + NAD(+) | intracellular | 1.1.1.58 | MetaCyc_GI1P_3911_MONOMER | -
MNXR8926_i: Secondary_alcohol:NAD+ oxidoreductase | H(+) + NADH(2-) + ketone <=> a secondary alcohol + NAD(+) | intracellular | 1.1.1.1, 1.1.1.- | MetaCyc_GI1P_1788_MONOMER or MetaCyc_GI1P_2501_MONOMER or MetaCyc_GI1P_2591_MONOMER or MetaCyc_GI1P_2961_MONOMER or MetaCyc_GI1P_3424_MONOMER or MetaCyc_GI1P_5088_MONOMER | -
MNXR21100_i | H(+) + NADH(2-) + 3-methoxy-4-hydroxyphenylglycolaldehyde <=> 3-methoxy-4-hydroxyphenylglycol + NAD(+) | intracellular | 1.1.1.1 | MetaCyc_GI1P_1788_MONOMER or MetaCyc_GI1P_2591_MONOMER or MetaCyc_GI1P_2961_MONOMER or MetaCyc_GI1P_3424_MONOMER or MetaCyc_GI1P_5088_MONOMER | -
MNXR63996_i | 2 H(+) + NADH(2-) + actinorhodin intermediate + dioxygen + flavin mononucleotide <=> actinorhodin + FMNH2 + NAD(+) | intracellular | - | - | -
MNXR59497_i: Alkanal,reduced-FMN:oxygen oxidoreductase (1-hydroxylating, luminescing) | 2 H(+) + H2O + hnu + flavin mononucleotide + fatty acid anion <=> FMNH2 + aldehyde + dioxygen | intracellular | 1.14.14.3 | MetaCyc_GI1P_91_MONOMER or MetaCyc_GI1P_2393_MONOMER | -
MNXR37387_i | a primary alcohol + 2 an oxidized cytochrome c550 <=> aldehyde + 2 a reduced cytochrome c550 | intracellular | 1.1.2.8 | MetaCyc_GI1P_1788_MONOMER or MetaCyc_GI1P_2591_MONOMER or MetaCyc_GI1P_2961_MONOMER or MetaCyc_GI1P_3424_MONOMER or MetaCyc_GI1P_5088_MONOMER | -
MNXR37389_i: alcohol:azurin oxidoreductase | a primary alcohol + an oxidized azurin <=> aldehyde + a reduced azurin | intracellular | 1.1.9.1 | MetaCyc_GI1P_1788_MONOMER or MetaCyc_GI1P_2591_MONOMER or MetaCyc_GI1P_2961_MONOMER or MetaCyc_GI1P_3424_MONOMER or MetaCyc_GI1P_5088_MONOMER | -
MNXR37386_i | 2 an oxidized cytochrome cL + a primary alcohol <=> 2 a reduced cytochrome cL + aldehyde | intracellular | 1.1.2.7 | MetaCyc_GI1P_1788_MONOMER or MetaCyc_GI1P_2591_MONOMER or MetaCyc_GI1P_2961_MONOMER or MetaCyc_GI1P_3424_MONOMER or MetaCyc_GI1P_5088_MONOMER | -
MNXR14636_i: primary_alcohol:NADP+ oxidoreductase | H(+) + aldehyde + NADPH <=> NADP(+) + a primary alcohol | intracellular | 1.1.1.2, 1.1.1.71 | MetaCyc_GI1P_1788_MONOMER or MetaCyc_GI1P_2501_MONOMER or MetaCyc_GI1P_2591_MONOMER or MetaCyc_GI1P_2961_MONOMER or MetaCyc_GI1P_3424_MONOMER or MetaCyc_GI1P_5088_MONOMER | -
MNXR57437_i | A + alkyl hydroperoxide <=> 2 a primary alcohol | intracellular | 1.11.2.3 | MetaCyc_GI1P_2839_MONOMER | -
MNXR61688_i | H2O + alpha-D-glucosiduronic acid <=> H(+) + a primary alcohol + D-glucuronate | intracellular | 3.2.1.139 | MetaCyc_GI1P_3948_MONOMER | -
MNXR61891_i | acceptor beta-D-glucuronoside + H2O <=> a primary alcohol + D-glucuronate | intracellular | 3.2.1.31 | - | -
MNXR63926_i | thioredoxin + alkyl hydroperoxide <=> thioredoxin disulfide + H2O + a primary alcohol | intracellular | 1.11.1.15 | MetaCyc_GI1P_4483_MONOMER or MetaCyc_GI1P_5936_MONOMER | -
MNXR61450_i | [protein]-disulfide + H2O + a primary alcohol <=> alkyl hydroperoxide + 2 peptidyl-cysteine | intracellular | 1.11.1.15 | MetaCyc_GI1P_4483_MONOMER or MetaCyc_GI1P_5936_MONOMER | -
MNXR62107_i | H2O + NAD(+) + a primary alcohol <=> H(+) + NADH(2-) + alkyl hydroperoxide | intracellular | 1.8.1.- | MetaCyc_GI1P_549_MONOMER or MetaCyc_GI1P_4190_MONOMER | -
RXN66-478 | phytol + NAD(+) <=> phytenal: C20H38O + NADH(2-) + H(+) | intracellular | - | MetaCyc_GI1P_1788_MONOMER or MetaCyc_GI1P_2591_MONOMER or MetaCyc_GI1P_2961_MONOMER or MetaCyc_GI1P_3424_MONOMER or MetaCyc_GI1P_5088_MONOMER | -
MNXR16261_i: 3-Methylbutanol:NAD(P) oxidoreductase | H(+) + NADH(2-) + 3-methylbutanal <=> isoamylol + NAD(+) | intracellular | 1.1.1.1, 1.1.1.265 | MetaCyc_GI1P_1788_MONOMER or MetaCyc_GI1P_2591_MONOMER or MetaCyc_GI1P_2961_MONOMER or MetaCyc_GI1P_3424_MONOMER or MetaCyc_GI1P_5088_MONOMER | -
MNXR61443_i | H(+) + NADH(2-) + 2-methylacetoacetyl-CoA(4-) <=> 2-methyl-3-hydroxybutyryl-CoA + NAD(+) | intracellular | 1.1.1.178 | - | -
MNXR64201_i | H2O + 2-methylbut-2-enoyl-CoA <=> 2-methyl-3-hydroxybutyryl-CoA | intracellular | 4.2.1.17 | MetaCyc_GI1P_190_MONOMER or MetaCyc_GI1P_717_MONOMER or MetaCyc_GI1P_1308_MONOMER or MetaCyc_GI1P_2658_MONOMER or MetaCyc_GI1P_2676_MONOMER or MetaCyc_GI1P_4279_MONOMER or MetaCyc_GI1P_4759_MONOMER or MetaCyc_GI1P_5596_MONOMER | -
MNXR22689_i | H(+) + NADH(2-) + 3-indoleglycolaldehyde <=> NAD(+) + indole-3-glycol | intracellular | 1.1.1.1 | MetaCyc_GI1P_1788_MONOMER or MetaCyc_GI1P_2591_MONOMER or MetaCyc_GI1P_2961_MONOMER or MetaCyc_GI1P_3424_MONOMER or MetaCyc_GI1P_5088_MONOMER | -
MNXR32040_i: (S)-3-methyl-2-oxopentanoate:NAD+ 2-oxidoreductase (CoA-methylbutanoylating) | CoA + (S)-3-methyl-2-oxovalerate + NAD(+) <=> NADH(2-) + CO(2) + 2-methylbutanoyl-CoA | intracellular | 1.2.1.-, 1.2.1.25 | MetaCyc_GI1P_4560_MONOMER | -
MNXR37192_i | 2-methylbutanoyl-CoA + an [apo BCAA dehydrogenase E2 protein] N6-dihydrolipoyl-L-lysine <=> [lipoamide acyltransferase] N6-S-[2-methylbutanoyl]dihydrolipoyl-L-lysine + CoA | intracellular | 2.3.1.168 | - | -
MNXR20554_i | (S)-3-methyl-2-oxovalerate + an [apo BCAA dehydrogenase E2 protein] N6-lipoyl-L-lysine <=> [lipoamide acyltransferase] N6-S-[2-methylbutanoyl]dihydrolipoyl-L-lysine + CO(2) | intracellular | 1.2.4.4 | - | -
MNXR62185_i | H(+) + 1,4-dihydroxy-6-naphthoate + all-trans-Octaprenyl diphosphate <=> diphosphate(3-) + CO(2) + 2-demethylmenaquinol-8 | intracellular | 2.5.1.- | - | -
MNXR710_i | H(+) + S-adenosyl-L-homocysteine + menaquinol-8 <=> S-adenosyl-L-methionine + 2-demethylmenaquinol-8 | intracellular | 2.1.1.163 | MetaCyc_GI1P_324_MONOMER | -
MNXR57397_i | H(+) + N1-methylguanine745 in 23S rRNA + S-adenosyl-L-homocysteine <=> guanine745 in 23S rRNA + S-adenosyl-L-methionine | intracellular | 2.1.1.187 | MetaCyc_GI1P_832_MONOMER | -
MNXR49860_i | H(+) + S-adenosyl-L-homocysteine + 5'-deoxyadenosine + L-methionine zwitterion + an unsulfurated sulfur acceptor + 2-methylthio-N-6-isopentyl adenosine-37 tRNA <=> 2 S-adenosyl-L-methionine + N-6-isopentyl adenosine-37 tRNA + S-sulfanyl-[acceptor] | intracellular | 2.8.1.- | MetaCyc_GI1P_1578_MONOMER | -
MNXR49618_i | an L-cysteine desulfurase + S-sulfanyl-[acceptor] <=> an [L-cysteine desulfurase]-S-sulfanyl-L-cysteine + a sulfur acceptor | intracellular | - | MetaCyc_GI1P_1321_MONOMER | -
MNXR22265_i | AMP + an L-cysteine desulfurase + a thiocarboxy-adenylated-[ThiS-Protein] <=> an [L-cysteine desulfurase]-S-sulfanyl-L-cysteine + a carboxy-adenylated-[ThiS sulfur-carrier protein] | intracellular | - | - | -
MNXR22178_i | a carboxy-adenylated small subunit of molybdopterin synthase + an [L-cysteine desulfurase]-S-sulfanyl-L-cysteine <=> a thiocarboxylated small subunit of molybdopterin synthase + AMP + an L-cysteine desulfurase | intracellular | 2.8.1.11 | - | -
MNXR63500_i | 2 a small subunit of molybdopterin synthase + molybdopterin(3-) <=> 2 a thiocarboxylated small subunit of molybdopterin synthase + precursor Z + H2O | intracellular | 2.8.1.12 | MetaCyc_GI1P_5965_MONOMER | -
MNXR9544_i | diphosphate(3-) + precursor Z <=> GTP | intracellular | 4.1.99.18 | MetaCyc_GI1P_5953_MONOMER | -
MNXR24160_i | L-cysteine zwitterion + an L-cysteine desulfurase <=> L-alanine zwitterion + an [L-cysteine desulfurase]-S-sulfanyl-L-cysteine | intracellular | 2.8.1.7 | MetaCyc_GI1P_1321_MONOMER | -
MNXR8237_i: L-2,4-Diaminobutanoate:pyruvate aminotransferase | pyruvate + L-2,4-diazaniumylbutyrate <=> L-alanine zwitterion + L-aspartate 4-semialdehyde | intracellular | 2.6.1.46 | MetaCyc_GI1P_2517_MONOMER or MetaCyc_GI1P_2525_MONOMER | -
MNXR49832_i | L-cysteine zwitterion + a [ThiI sulfur-carrier protein]-L-cysteine <=> a [ThiI sulfur-carrier protein]-S-sulfanylcysteine + L-alanine zwitterion | intracellular | 2.8.1.7 | MetaCyc_GI1P_1321_MONOMER | -
MNXR24016_i | a ThiI sulfur-carrier protein + AMP + a thiocarboxy-adenylated-[ThiS-Protein] <=> a [ThiI sulfur-carrier protein]-S-sulfanylcysteine + a carboxy-adenylated-[ThiS sulfur-carrier protein] | intracellular | - | - | -